One subsystem of AGORA2 Clostridium sp DL VIII, a genome-scale metabolic model of Clostridium sp DL VIII, version 2.01: 4 reactions and 11 genes.

1. Sulfite reductase (ferredoxin), EC 1.8.7.1
   3 Oxidized ferredoxin + 3 H2O + Hydrogen sulfide <-> 3 Reduced ferredoxin + 2 H+ + Sulfite  (cytosol)
   Genes: (CDLVIII_RS20825 or CDLVIII_RS20820) or CDLVIII_RS20080

2. AMP,sulfite:(FAD) oxidoreductase, EC 1.8.99.2
   AMP + FAD + 2 H+ + Sulfite <-> 5-adenylyl sulfate(2-) + FADH2  (cytosol)
   Genes: CDLVIII_RS02405 and CDLVIII_RS02400

3. Sulfate adenyltransferase, EC 2.7.7.4
   ATP + GTP + H2O + sulfate -> 5-adenylyl sulfate(2-) + GDP + phosphate + Diphosphate  (cytosol)
   Genes: CDLVIII_RS02415 and CDLVIII_RS02410

4. Thioredoxin reductase (EC 1.8.1.9)
   H+ + NADPH + Oxidized thioredoxin <-> NADP+ + Reduced thioredoxin  (cytosol)
   Genes: CDLVIII_RS08740 or CDLVIII_RS18285 or CDLVIII_RS01995 or CDLVIII_RS24740

Subsystem: Sulfur metabolism